One subsystem of GCF_000154205.1_ASM15420v1_genomic (zimmmermann-kogadeeva-group/GEMsembler), a genome-scale metabolic model of an organism or community that the file does not name: 4 reactions and 7 genes.

- 2-Oxoglutarate + L-Tryptophan ⇌ L-Glutamate + Indolepyruvate in the cytosol. L-Tryptophan:2-oxoglutarate aminotransferase (EC 2.6.1.1, 2.6.1.57, 2.6.1.27), encoded by NZ_DS362220.1_144831_143671 or NZ_DS362231.1_21571_22740 or NZ_DS362236.1_40060_38915 or NZ_DS362241.1_117637_119247 or NZ_DS362247.1_263110_261971 or NZ_DS362249.1_19696_18503.
- 2-Oxoglutarate + L-Phenylalanine ⇌ L-Glutamate + Phenylpyruvate in the cytosol. L-Phenylalanine:2-oxoglutarate aminotransferase (EC 2.6.1.1, 2.6.1.57, 2.6.1.27), encoded by NZ_DS362220.1_144831_143671 or NZ_DS362231.1_21571_22740 or NZ_DS362236.1_40060_38915 or NZ_DS362241.1_117637_119247 or NZ_DS362247.1_263110_261971 or NZ_DS362249.1_19696_18503.
- 2-Oxoglutarate + 5-Hydroxy-L-tryptophan ⇌ L-Glutamate + 5-Hydroxyindolepyruvate in the cytosol. 5-Hydroxy-L-tryptophan:2-oxoglutarate aminotransferase (EC 2.6.1.1, 2.6.1.57, 2.6.1.27), encoded by NZ_DS362220.1_144831_143671 or NZ_DS362231.1_21571_22740 or NZ_DS362236.1_40060_38915 or NZ_DS362241.1_117637_119247 or NZ_DS362247.1_263110_261971 or NZ_DS362249.1_19696_18503.
- H+ + NADH + Propanal ⇌ NAD + Optal in the cytosol. Propane-1,3-diol:NAD+ 1-oxidoreductase (EC 1.1.1.202), encoded by NZ_DS362234.1_69681_68536.

Genes: NZ_DS362220.1_144831_143671, NZ_DS362231.1_21571_22740, NZ_DS362236.1_40060_38915, NZ_DS362241.1_117637_119247, NZ_DS362247.1_263110_261971, NZ_DS362249.1_19696_18503, NZ_DS362234.1_69681_68536

Subsystem: L-phenylalanine degradation III